Biosynthesis of secondary metabolites - Citrobacter enshiensis (part 3 of 3)
KEGG pathway cens01110
Organism: Citrobacter enshiensis (Prokaryotes > Bacteria > Enterobacteria > Citrobacter)
Derived from the reference map by orthology, which does not show that the pathway is active here.

Further reactions:
Phosphatidylcholine <=> (9Z,12Z,15Z)-Octadecatrienoic acid. Phosphatidylcholine + H2O <=> 2-Acyl-sn-glycero-3-phosphocholine + (9Z,12Z,15Z)-Octadecatrienoic acid (R07860, EC 3.1.1.32). Catalysed by phospholipase A1/A2: pldA.
ADP <=> ATP. ATP + NDP <=> ADP + Nucleoside triphosphate (R00331, EC 2.7.4.6). Catalysed by nucleoside-diphosphate kinase: ndk (P2W74_06295).
L-Glutamate 5-semialdehyde <=> L-Glutamyl 5-phosphate. L-Glutamate 5-semialdehyde + Orthophosphate + NADP+ <=> L-Glutamyl 5-phosphate + NADPH + H+ (R03313, EC 1.2.1.41). Catalysed by glutamate-5-semialdehyde dehydrogenase: proA (P2W74_18335).
N-Acetyl-L-glutamate 5-semialdehyde <=> N-Acetyl-L-glutamate 5-phosphate. N-Acetyl-L-glutamate 5-semialdehyde + Orthophosphate + NADP+ <=> N-Acetyl-L-glutamate 5-phosphate + NADPH + H+ (R03443, EC 1.2.1.38). Catalysed by N-acetyl-gamma-glutamyl-phosphate reductase: argC (P2W74_21975).
L-Ornithine <=> Putrescine. L-Ornithine <=> Putrescine + CO2 (R00670, EC 4.1.1.17). Catalysed by ornithine decarboxylase: P2W74_03635.
N-Methylputrescine <=> 1-Methylpyrrolinium. N-Methylputrescine + Oxygen + H+ <=> 1-Methylpyrrolinium + Hydrogen peroxide + Ammonia (R04027, EC 1.4.3.21). Catalysed by primary-amine oxidase: tynA.
S-Adenosylmethioninamine + Putrescine <=> Spermidine. S-Adenosylmethioninamine + Putrescine <=> 5'-Methylthioadenosine + Spermidine (R01920, EC 2.5.1.16). Catalysed by spermidine synthase: speE (P2W74_18910).
sn-Glycerol 3-phosphate <=> Glycerone phosphate. sn-Glycerol 3-phosphate + NAD+ <=> Glycerone phosphate + NADH + H+ (R00842, EC 1.1.1.94). Catalysed by glycerol-3-phosphate dehydrogenase (NAD(P)+): gpsA (P2W74_00520).
sn-Glycerol 3-phosphate <=> Glycerone phosphate. sn-Glycerol 3-phosphate + NADP+ <=> Glycerone phosphate + NADPH + H+ (R00844, EC 1.1.1.94). Catalysed by glycerol-3-phosphate dehydrogenase (NAD(P)+): gpsA.
sn-Glycerol 3-phosphate <=> Glycerone phosphate. sn-Glycerol 3-phosphate + FAD <=> Glycerone phosphate + FADH2 (R00848, EC 1.1.5.3). Catalysed by glycerol-3-phosphate dehydrogenase: P2W74_01045, glpD (P2W74_01375); glycerol-3-phosphate dehydrogenase subunit B: glpB (P2W74_07580); glycerol-3-phosphate dehydrogenase subunit C: glpC (P2W74_07575).
sn-Glycerol 3-phosphate <=> 1-Acyl-sn-glycerol 3-phosphate. sn-Glycerol 3-phosphate + Acyl-CoA <=> 1-Acyl-sn-glycerol 3-phosphate + CoA (R00851, EC 2.3.1.15). Catalysed by glycerol-3-phosphate O-acyltransferase: plsB (P2W74_21545).
sn-Glycerol 3-phosphate <=> 1-Acyl-sn-glycerol 3-phosphate. Acyl phosphate + sn-Glycerol 3-phosphate <=> 1-Acyl-sn-glycerol 3-phosphate + Orthophosphate (R12241, EC 2.3.1.275). Catalysed by acyl phosphate:glycerol-3-phosphate acyltransferase: plsY (P2W74_03250).
D-Ribulose 5-phosphate <=> D-Xylulose 5-phosphate (R01529, EC 5.1.3.1). Catalysed by ribulose-phosphate 3-epimerase: rpe (P2W74_01545).
2-Polyprenyl-6-methoxyphenol <=> 2-Polyprenyl-6-methoxy-1,4-benzoquinone. 2-Polyprenyl-6-methoxyphenol + Oxygen <=> 2-Polyprenyl-6-methoxy-1,4-benzoquinone + H2O (R08773, EC 1.14.13.-). Catalysed by 2-octaprenyl-6-methoxyphenol hydroxylase: ubiH.
2-Polyprenyl-6-methoxy-1,4-benzoquinone <=> 2-Polyprenyl-3-methyl-6-methoxy-1,4-benzoquinone. 2-Polyprenyl-6-methoxy-1,4-benzoquinone + S-Adenosyl-L-methionine <=> 2-Polyprenyl-3-methyl-6-methoxy-1,4-benzoquinone + S-Adenosyl-L-homocysteine (R08774). Catalysed by demethylmenaquinone methyltransferase / 2-methoxy-6-polyprenyl-1,4-benzoquinol methylase: ubiE.
2-Polyprenyl-3-methyl-6-methoxy-1,4-benzoquinone <=> 2-Polyprenyl-3-methyl-5-hydroxy-6-methoxy-1,4-benzoquinone. 2-Polyprenyl-3-methyl-6-methoxy-1,4-benzoquinone + Reduced acceptor + Oxygen <=> 2-Polyprenyl-3-methyl-5-hydroxy-6-methoxy-1,4-benzoquinone + Acceptor + H2O (R08775, EC 1.14.13.-). Catalysed by 3-demethoxyubiquinol 3-hydroxylase: ubiF.
D-Fructose 6-phosphate <=> D-Fructose 1,6-bisphosphate. ATP + D-Fructose 6-phosphate <=> ADP + D-Fructose 1,6-bisphosphate (R00756, EC 2.7.1.11). Catalysed by 6-phosphofructokinase 1: pfkA (P2W74_22200), P2W74_22515; 6-phosphofructokinase 2: pfkB (P2W74_13195).
D-Fructose 1,6-bisphosphate <=> Glycerone phosphate + D-Glyceraldehyde 3-phosphate (R01068, EC 4.1.2.13). Catalysed by fructose-bisphosphate aldolase, class II: fbaA (P2W74_03820), P2W74_21270, P2W74_22500; fructose-bisphosphate aldolase, class I: fbaB (P2W74_08185).
D-Glyceraldehyde 3-phosphate <=> Glycerone phosphate (R01015, EC 5.3.1.1). Catalysed by triosephosphate isomerase (TIM): tpiA (P2W74_22175).
D-Glyceraldehyde 3-phosphate <=> 3-Phospho-D-glyceroyl phosphate. D-Glyceraldehyde 3-phosphate + Orthophosphate + NAD+ <=> 3-Phospho-D-glyceroyl phosphate + NADH + H+ (R01061, EC 1.2.1.12). Catalysed by glyceraldehyde 3-phosphate dehydrogenase (phosphorylating): gap (P2W74_11725), gapA (P2W74_13445).
D-Glyceraldehyde 3-phosphate + D-Fructose 6-phosphate <=> D-Erythrose 4-phosphate + D-Xylulose 5-phosphate. D-Fructose 6-phosphate + D-Glyceraldehyde 3-phosphate <=> D-Erythrose 4-phosphate + D-Xylulose 5-phosphate (R01067, EC 2.2.1.1). Catalysed by transketolase: tkt (P2W74_03780), tkt (P2W74_06635).
D-Glyceraldehyde 3-phosphate + Sedoheptulose 7-phosphate <=> D-Xylulose 5-phosphate + D-Ribose 5-phosphate. Sedoheptulose 7-phosphate + D-Glyceraldehyde 3-phosphate <=> D-Ribose 5-phosphate + D-Xylulose 5-phosphate (R01641, EC 2.2.1.1). Catalysed by transketolase: tkt.
D-Ribose 5-phosphate <=> 5-Phospho-alpha-D-ribose 1-diphosphate. ATP + D-Ribose 5-phosphate <=> AMP + 5-Phospho-alpha-D-ribose 1-diphosphate (R01049, EC 2.7.6.1). Catalysed by ribose-phosphate pyrophosphokinase: prs (P2W74_01685), prs (P2W74_10475).
D-Ribose 5-phosphate <=> D-Ribulose 5-phosphate (R01056, EC 5.3.1.6). Catalysed by ribose 5-phosphate isomerase A: rpiA (P2W74_03870).
D-Glyceraldehyde 3-phosphate + Sedoheptulose 7-phosphate <=> D-Erythrose 4-phosphate + D-Fructose 6-phosphate. Sedoheptulose 7-phosphate + D-Glyceraldehyde 3-phosphate <=> D-Erythrose 4-phosphate + D-Fructose 6-phosphate (R08575, EC 2.2.1.2). Catalysed by transaldolase: tal (P2W74_06640), tal (P2W74_19460).
D-Fructose 6-phosphate <=> D-Fructose 1,6-bisphosphate. D-Fructose 1,6-bisphosphate + H2O <=> D-Fructose 6-phosphate + Orthophosphate (R00762, EC 3.1.3.11). Catalysed by fructose-1,6-bisphosphatase II: glpX (P2W74_22155); fructose-1,6-bisphosphatase I: fbp (P2W74_20460).
2-Oxoadipate <=> Glutaryl-CoA. 2-Oxoadipate + CoA + NAD+ <=> Glutaryl-CoA + CO2 + NADH + H+ (R01933, EC 1.2.1.-). Catalysed by dihydrolipoyl dehydrogenase: lpdA; 2-oxoglutarate dehydrogenase E2 component (dihydrolipoamide succinyltransferase): odhB.
Indole <=> L-Tryptophan. L-Serine + Indole <=> L-Tryptophan + H2O (R00674, EC 4.2.1.20). Catalysed by tryptophan synthase alpha chain: trpA; tryptophan synthase beta chain: trpB.
S-Adenosyl-L-methionine <=> S-Adenosylmethioninamine. S-Adenosyl-L-methionine + H+ <=> S-Adenosylmethioninamine + CO2 (R00178, EC 4.1.1.50). Catalysed by S-adenosylmethionine decarboxylase: speD (P2W74_18915).
L-Arginine <=> Agmatine. L-Arginine <=> Agmatine + CO2 (R00566, EC 4.1.1.19). Catalysed by arginine decarboxylase: adiA (P2W74_21095); arginine decarboxylase: speA (P2W74_03765).
Agmatine <=> Putrescine. Agmatine + H2O <=> Putrescine + Urea (R01157, EC 3.5.3.11). Catalysed by agmatinase: speB (P2W74_03770), speB (P2W74_05330).
Prephenate <=> 3-(4-Hydroxyphenyl)pyruvate. Prephenate + NAD+ <=> 3-(4-Hydroxyphenyl)pyruvate + CO2 + NADH + H+ (R01728, EC 1.3.1.12). Catalysed by chorismate mutase / prephenate dehydrogenase: tyrA.
(S)-Malate <=> Oxaloacetate. (S)-Malate + Quinone <=> Oxaloacetate + Hydroquinone (R00361, EC 1.1.5.4). Catalysed by malate dehydrogenase (quinone): mqo (P2W74_07705).
(S)-Malate <=> Fumarate. (S)-Malate <=> Fumarate + H2O (R01082, EC 4.2.1.2). Catalysed by fumarate hydratase D: fumD (P2W74_12965); fumarate hydratase, class I: fumB (P2W74_12565), P2W74_15945, fumA (P2W74_21085); fumarate hydratase, class II: fumC (P2W74_12560).
D-Glucose 1-phosphate <=> alpha-D-Glucose 6-phosphate (R00959, EC 5.4.2.2). Catalysed by phosphoglucomutase: pgm (P2W74_16115).
alpha-D-Glucose 6-phosphate <=> beta-D-Glucose 6-phosphate (R02739, EC 5.1.3.15, 5.3.1.9). Catalysed by glucose-6-phosphate 1-epimerase: P2W74_13450; glucose-6-phosphate isomerase: pgi (P2W74_21620).
beta-D-Glucose 6-phosphate <=> D-Glucono-1,5-lactone 6-phosphate. beta-D-Glucose 6-phosphate + NADP+ <=> D-Glucono-1,5-lactone 6-phosphate + NADPH + H+ (R02736, EC 1.1.1.363, 1.1.1.49). Catalysed by glucose-6-phosphate 1-dehydrogenase: zwf (P2W74_14045).
D-Glucono-1,5-lactone 6-phosphate <=> 6-Phospho-D-gluconate. D-Glucono-1,5-lactone 6-phosphate + H2O <=> 6-Phospho-D-gluconate (R02035, EC 3.1.1.31). Catalysed by 6-phosphogluconolactonase: pgl (P2W74_15730).
6-Phospho-D-gluconate <=> D-Ribulose 5-phosphate. 6-Phospho-D-gluconate + NADP+ <=> D-Ribulose 5-phosphate + CO2 + NADPH + H+ (R01528, EC 1.1.1.44). Catalysed by 6-phosphogluconate dehydrogenase: gndA (P2W74_08540).
6-Phospho-D-gluconate <=> D-Ribulose 5-phosphate. 6-Phospho-D-gluconate + NAD+ <=> D-Ribulose 5-phosphate + CO2 + NADH + H+ (R10221, EC 1.1.1.343). Catalysed by 6-phosphogluconate dehydrogenase: gndA.
beta-D-Glucose 6-phosphate <=> D-Glucono-1,5-lactone 6-phosphate. beta-D-Glucose 6-phosphate + NAD+ <=> D-Glucono-1,5-lactone 6-phosphate + NADH + H+ (R10907, EC 1.1.1.363). Catalysed by glucose-6-phosphate 1-dehydrogenase: zwf.
alpha-D-Glucose 6-phosphate <=> beta-D-Fructose 6-phosphate (R02740, EC 5.3.1.9). Catalysed by glucose-6-phosphate isomerase: pgi.
alpha-D-Glucose 6-phosphate <=> D-Fructose 6-phosphate (R13199, EC 5.3.1.9). Catalysed by glucose-6-phosphate isomerase: pgi.
D-Glucose 1-phosphate <=> D-Glucose 6-phosphate (R08639, EC 5.4.2.2). Catalysed by phosphoglucomutase: pgm.
D-Glucose 6-phosphate <=> D-Glucose. ATP + D-Glucose <=> ADP + D-Glucose 6-phosphate (R00299, EC 2.7.1.2). Catalysed by glucokinase: glk (P2W74_06995); glucokinase: P2W74_08215.
D-Gluconic acid <=> 6-Phospho-D-gluconate. ATP + D-Gluconic acid <=> ADP + 6-Phospho-D-gluconate (R01737, EC 2.7.1.12). Catalysed by gluconokinase: gntK (P2W74_01290).
D-Glucose 6-phosphate <=> D-Fructose 6-phosphate (R00771, EC 5.3.1.9). Catalysed by glucose-6-phosphate isomerase: pgi.
1D-myo-Inositol 3-phosphate <=> myo-Inositol. 1D-myo-Inositol 3-phosphate + H2O <=> myo-Inositol + Orthophosphate (R01187, EC 3.1.3.25). Catalysed by myo-inositol-1(or 4)-monophosphatase: suhB (P2W74_06215).
Starch <=> D-Glucose 1-phosphate. Starch + Orthophosphate <=> Amylose + D-Glucose 1-phosphate (R02111, EC 2.4.1.1). Catalysed by glycogen phosphorylase: glgP (P2W74_01335), malP (P2W74_01400); 4-alpha-glucanotransferase: malQ (P2W74_01405).
Starch <=> Maltose + Dextrin. Starch <=> Dextrin + Maltose (R02112, EC 3.2.1.1). Catalysed by alpha-amylase: malS (P2W74_00665), amyA (P2W74_09490).
Maltodextrin <=> Maltose. Maltodextrin + H2O <=> Maltose (R11262, EC 3.2.1.1). Catalysed by alpha-amylase: malS, amyA.
alpha,alpha-Trehalose <=> D-Glucose. alpha,alpha-Trehalose + H2O <=> 2 D-Glucose (R00010, EC 3.2.1.28). Catalysed by alpha,alpha-trehalase: P2W74_00950, P2W74_13595.
L-Homoserine <=> O-Succinyl-L-homoserine. Succinyl-CoA + L-Homoserine <=> CoA + O-Succinyl-L-homoserine (R01777, EC 2.3.1.46). Catalysed by homoserine O-succinyltransferase/O-acetyltransferase: metA (P2W74_21680).
O-Succinyl-L-homoserine <=> Succinate + L-Cystathionine. O-Succinyl-L-homoserine + L-Cysteine <=> L-Cystathionine + Succinate (R03260, EC 2.5.1.48). Catalysed by cystathionine gamma-synthase: metB (P2W74_22070).
Succinate <=> Succinyl-CoA. ATP + Succinate + CoA <=> ADP + Orthophosphate + Succinyl-CoA (R00405, EC 6.2.1.5). Catalysed by succinyl-CoA synthetase alpha subunit: sucD (P2W74_15970), sucD (P2W74_21450); succinyl-CoA synthetase beta subunit: sucC (P2W74_15975), sucC (P2W74_21455).
Succinate <=> Fumarate. Quinone + Succinate <=> Hydroquinone + Fumarate (R02164, EC 1.3.5.1). Catalysed by succinate dehydrogenase flavoprotein subunit: sdhA (P2W74_15995); succinate dehydrogenase iron-sulfur subunit: sdhB (P2W74_15990); succinate dehydrogenase cytochrome b subunit: sdhC (P2W74_16005); succinate dehydrogenase membrane anchor subunit: sdhD (P2W74_16000); succinate dehydrogenase subunit D: frdD (P2W74_20815).
L-Threonine <=> Glycine. L-Threonine <=> Glycine + Acetaldehyde (R00751, EC 4.1.2.48). Catalysed by threonine aldolase: ltaE (P2W74_15170).
L-Threonine <=> 2-Oxobutanoate. L-Threonine <=> 2-Oxobutanoate + Ammonia (R00996, EC 4.3.1.19). Catalysed by threonine dehydratase: tdcB, ilvA.
Fe-coproporphyrin III <=> Coproporphyrin III. Fe-coproporphyrin III + 2 H+ <=> Coproporphyrin III + Fe2+ (R11329, EC 4.99.1.9). Catalysed by protoporphyrin/coproporphyrin ferrochelatase: hemH.
Aminofructose 6-phosphate <=> Iminoerythrose 4-phosphate. Aminofructose 6-phosphate + D-Ribose 5-phosphate <=> Iminoerythrose 4-phosphate + Sedoheptulose 7-phosphate (R06590, EC 2.2.1.1). Catalysed by transketolase: tkt.
Cadaverine <=> 5-Aminopentanal. Cadaverine + H2O + Oxygen <=> 5-Aminopentanal + Ammonia + Hydrogen peroxide (R06740, EC 1.4.3.21). Catalysed by primary-amine oxidase: tynA.
AMP <=> ADP. ATP + AMP <=> 2 ADP (R00127, EC 2.7.4.3). Catalysed by adenylate kinase: adk (P2W74_17050).
IMP <=> 1-(5'-Phosphoribosyl)-5-formamido-4-imidazolecarboxamide. IMP + H2O <=> 1-(5'-Phosphoribosyl)-5-formamido-4-imidazolecarboxamide (R01127, EC 3.5.4.10). Catalysed by phosphoribosylaminoimidazolecarboxamide formyltransferase / IMP cyclohydrolase: purH (P2W74_21710).
IMP <=> Xanthosine 5'-phosphate. IMP + NAD+ + H2O <=> Xanthosine 5'-phosphate + NADH + H+ (R01130, EC 1.1.1.205). Catalysed by IMP dehydrogenase: guaB (P2W74_06345).
Xanthosine 5'-phosphate <=> Xanthine. Xanthosine 5'-phosphate + Diphosphate <=> Xanthine + 5-Phospho-alpha-D-ribose 1-diphosphate (R02142, EC 2.4.2.22, 2.4.2.8). Catalysed by hypoxanthine phosphoribosyltransferase: hpt (P2W74_18880); xanthine phosphoribosyltransferase: gpt (P2W74_18360).
Xanthosine 5'-phosphate <=> Xanthosine. Xanthosine 5'-phosphate + H2O <=> Xanthosine + Orthophosphate (R02719, EC 3.1.3.5). Catalysed by 5'-nucleotidase: nagD (P2W74_16180); 5'/3'-nucleotidase: surE (P2W74_04730); 5'-nucleotidase / UDP-sugar diphosphatase: ushA (P2W74_17020).
Xanthosine <=> Xanthine. Xanthosine + Orthophosphate <=> Xanthine + alpha-D-Ribose 1-phosphate (R02297, EC 2.4.2.1). Catalysed by purine-nucleoside phosphorylase: xapA (P2W74_06890); purine/pyrimidine-nucleoside phosphorylase: ppnP (P2W74_17580).
L-Asparagine <=> L-Aspartate. L-Asparagine + H2O <=> L-Aspartate + Ammonia (R00485, EC 3.5.1.1). Catalysed by L-asparaginase: ansB (P2W74_03675), ansA (P2W74_13400); L-asparaginase / beta-aspartyl-peptidase: iaaA (P2W74_15410).
Sulfate <=> Adenylyl sulfate. ATP + Sulfate <=> Diphosphate + Adenylyl sulfate (R00529, EC 2.7.7.4). Catalysed by sulfate adenylyltransferase subunit 1: cysN (P2W74_04695); sulfate adenylyltransferase subunit 2: cysD (P2W74_04690).
L-Asparagine <=> L-Aspartate. ATP + L-Aspartate + L-Glutamine + H2O <=> AMP + Diphosphate + L-Asparagine + L-Glutamate (R00578, EC 6.3.5.4). Catalysed by asparagine synthase (glutamine-hydrolysing): asnB (P2W74_16185).
N-Acetylornithine <=> L-Ornithine. N-Acetylornithine + H2O <=> Acetate + L-Ornithine (R00669, EC 3.5.1.16). Catalysed by acetylornithine deacetylase: argE (P2W74_21980).
(S)-Lactate <=> Pyruvate. (S)-Lactate + NAD+ <=> Pyruvate + NADH + H+ (R00703, EC 1.1.1.27). Catalysed by L-lactate dehydrogenase: P2W74_21440.
Ethanol <=> Acetaldehyde. Ethanol + NADP+ <=> Acetaldehyde + NADPH + H+ (R00746, EC 1.1.1.2). Catalysed by alcohol/geraniol dehydrogenase (NADP+): P2W74_20220.
Ethanol <=> Acetaldehyde. Ethanol + NAD+ <=> Acetaldehyde + NADH + H+ (R00754, EC 1.1.1.1). Catalysed by alcohol dehydrogenase: fucO (P2W74_22450); S-(hydroxymethyl)glutathione dehydrogenase / alcohol dehydrogenase: P2W74_11750; alcohol dehydrogenase: eutG (P2W74_06695); acetaldehyde dehydrogenase / alcohol dehydrogenase: adhE (P2W74_10640); alcohol dehydrogenase, propanol-preferring: adhP (P2W74_12070); alcohol dehydrogenase: fucO (P2W74_22450), yiaY (P2W74_00605).
5-Phosphoribosylamine <=> 5-Phospho-alpha-D-ribose 1-diphosphate. 5-Phosphoribosylamine + Diphosphate + L-Glutamate <=> L-Glutamine + 5-Phospho-alpha-D-ribose 1-diphosphate + H2O (R01072, EC 2.4.2.14). Catalysed by amidophosphoribosyltransferase: purF (P2W74_07245).
L-Leucine <=> 4-Methyl-2-oxopentanoate. L-Leucine + 2-Oxoglutarate <=> 4-Methyl-2-oxopentanoate + L-Glutamate (R01090, EC 2.6.1.42). Catalysed by branched-chain amino acid aminotransferase: P2W74_23105.
alpha-D-Glucose <=> beta-D-Glucose (R01602, EC 5.1.3.3). Catalysed by aldose 1-epimerase: galM (P2W74_15785), P2W74_22590.
beta-D-Glucose <=> beta-D-Glucose 6-phosphate. ATP + beta-D-Glucose <=> ADP + beta-D-Glucose 6-phosphate (R01600, EC 2.7.1.2). Catalysed by glucokinase: glk; glucokinase: P2W74_08215.
Apo-[acyl-carrier protein] <=> Acyl-carrier protein. CoA + Apo-[acyl-carrier protein] <=> Adenosine 3',5'-bisphosphate + Acyl-carrier protein (R01625, EC 2.7.8.7). Catalysed by holo-[acyl-carrier protein] synthase: acpS (P2W74_06050); enterobactin synthetase component D / holo-[acyl-carrier protein] synthase: entD.
alpha-D-Glucose <=> alpha-D-Glucose 6-phosphate. ATP + alpha-D-Glucose <=> ADP + alpha-D-Glucose 6-phosphate (R01786, EC 2.7.1.2). Catalysed by glucokinase: glk; glucokinase: P2W74_08215.
(S)-3-Hydroxybutanoyl-CoA <=> Acetoacetyl-CoA. (S)-3-Hydroxybutanoyl-CoA + NAD+ <=> Acetoacetyl-CoA + NADH + H+ (R01975, EC 1.1.1.35). Catalysed by 3-hydroxyacyl-CoA dehydrogenase / enoyl-CoA hydratase / 3-hydroxybutyryl-CoA epimerase: fadJ (P2W74_07140); 3-hydroxyacyl-CoA dehydrogenase / enoyl-CoA hydratase / 3-hydroxybutyryl-CoA epimerase / enoyl-CoA isomerase: fadB (P2W74_22765).
N-Acetylornithine <=> N-Acetyl-L-glutamate 5-semialdehyde. N-Acetylornithine + 2-Oxoglutarate <=> N-Acetyl-L-glutamate 5-semialdehyde + L-Glutamate (R02283, EC 2.6.1.11). Catalysed by acetylornithine/N-succinyldiaminopimelate aminotransferase: P2W74_01645.
Bilirubin beta-diglucuronide <=> D-Urobilinogen. Bilirubin beta-diglucuronide + 2 H2O + 3 Reduced acceptor <=> D-Urobilinogen + 2 D-Glucuronate + 3 Acceptor (R04979, EC 3.2.1.31). Catalysed by beta-glucuronidase: P2W74_04200.
Prunasin <=> Mandelonitrile. Prunasin + H2O <=> Mandelonitrile + D-Glucose (R02558, EC 3.2.1.21). Catalysed by beta-glucosidase: bglX.
Prunasin <=> Amygdalin. Prunasin + D-Glucose <=> Amygdalin + H2O (R02985, EC 3.2.1.21). Catalysed by beta-glucosidase: bglX.
(S)-3-Hydroxybutanoyl-CoA <=> Crotonoyl-CoA. (S)-3-Hydroxybutanoyl-CoA <=> Crotonoyl-CoA + H2O (R03026, EC 4.2.1.17). Catalysed by enoyl-CoA hydratase: P2W74_11640; 3-hydroxyacyl-CoA dehydrogenase / enoyl-CoA hydratase / 3-hydroxybutyryl-CoA epimerase: fadJ; 3-hydroxyacyl-CoA dehydrogenase / enoyl-CoA hydratase / 3-hydroxybutyryl-CoA epimerase / enoyl-CoA isomerase: fadB.
5-Phosphoribosylamine <=> 5'-Phosphoribosylglycinamide. ATP + 5-Phosphoribosylamine + Glycine <=> ADP + Orthophosphate + 5'-Phosphoribosylglycinamide (R04144, EC 6.3.4.13). Catalysed by phosphoribosylamine---glycine ligase: purD (P2W74_21715).
5'-Phosphoribosylglycinamide <=> 5'-Phosphoribosyl-N-formylglycinamide. 10-Formyltetrahydrofolate + 5'-Phosphoribosylglycinamide <=> Tetrahydrofolate + 5'-Phosphoribosyl-N-formylglycinamide (R04325, EC 2.1.2.2). Catalysed by phosphoribosylglycinamide formyltransferase 1: purN (P2W74_06425).
5'-Phosphoribosyl-N-formylglycinamide <=> 2-(Formamido)-N1-(5'-phosphoribosyl)acetamidine. ATP + 5'-Phosphoribosyl-N-formylglycinamide + L-Glutamine + H2O <=> ADP + Orthophosphate + 2-(Formamido)-N1-(5'-phosphoribosyl)acetamidine + L-Glutamate (R04463, EC 6.3.5.3). Catalysed by phosphoribosylformylglycinamidine synthase: purL (P2W74_06095).
2-(Formamido)-N1-(5'-phosphoribosyl)acetamidine <=> Aminoimidazole ribotide. ATP + 2-(Formamido)-N1-(5'-phosphoribosyl)acetamidine <=> ADP + Orthophosphate + Aminoimidazole ribotide (R04208, EC 6.3.3.1). Catalysed by phosphoribosylformylglycinamidine cyclo-ligase: purM (P2W74_06430).
Aminoimidazole ribotide <=> 5-Carboxyamino-1-(5-phospho-D-ribosyl)imidazole. ATP + Aminoimidazole ribotide + HCO3- <=> ADP + Orthophosphate + 5-Carboxyamino-1-(5-phospho-D-ribosyl)imidazole (R07404, EC 6.3.4.18). Catalysed by 5-(carboxyamino)imidazole ribonucleotide synthase: purK (P2W74_16925).
5-Carboxyamino-1-(5-phospho-D-ribosyl)imidazole <=> 1-(5-Phospho-D-ribosyl)-5-amino-4-imidazolecarboxylate (R07405, EC 5.4.99.18). Catalysed by 5-(carboxyamino)imidazole ribonucleotide mutase: purE (P2W74_16920).
1-(5-Phospho-D-ribosyl)-5-amino-4-imidazolecarboxylate <=> 1-(5'-Phosphoribosyl)-5-amino-4-(N-succinocarboxamide)-imidazole. ATP + 1-(5-Phospho-D-ribosyl)-5-amino-4-imidazolecarboxylate + L-Aspartate <=> ADP + Orthophosphate + 1-(5'-Phosphoribosyl)-5-amino-4-(N-succinocarboxamide)-imidazole (R04591, EC 6.3.2.6). Catalysed by phosphoribosylaminoimidazole-succinocarboxamide synthase: purC (P2W74_06570).
1-(5'-Phosphoribosyl)-5-amino-4-imidazolecarboxamide <=> 1-(5'-Phosphoribosyl)-5-formamido-4-imidazolecarboxamide. 10-Formyltetrahydrofolate + 1-(5'-Phosphoribosyl)-5-amino-4-imidazolecarboxamide <=> Tetrahydrofolate + 1-(5'-Phosphoribosyl)-5-formamido-4-imidazolecarboxamide (R04560, EC 2.1.2.3). Catalysed by phosphoribosylaminoimidazolecarboxamide formyltransferase / IMP cyclohydrolase: purH.
5'-Phosphoribosylglycinamide <=> 5'-Phosphoribosyl-N-formylglycinamide. Formate + ATP + 5'-Phosphoribosylglycinamide <=> ADP + Orthophosphate + 5'-Phosphoribosyl-N-formylglycinamide (R06974, EC 6.3.1.21). Catalysed by phosphoribosylglycinamide formyltransferase 2: purT (P2W74_14030).
(2S,3S)-3-Hydroxy-2-methylbutanoyl-CoA <=> 2-Methylacetoacetyl-CoA. (2S,3S)-3-Hydroxy-2-methylbutanoyl-CoA + NAD+ <=> 2-Methylacetoacetyl-CoA + NADH + H+ (R04203, EC 1.1.1.35). Catalysed by 3-hydroxyacyl-CoA dehydrogenase / enoyl-CoA hydratase / 3-hydroxybutyryl-CoA epimerase: fadJ; 3-hydroxyacyl-CoA dehydrogenase / enoyl-CoA hydratase / 3-hydroxybutyryl-CoA epimerase / enoyl-CoA isomerase: fadB.
(2S,3S)-3-Hydroxy-2-methylbutanoyl-CoA <=> 2-Methylbut-2-enoyl-CoA. (2S,3S)-3-Hydroxy-2-methylbutanoyl-CoA <=> 2-Methylbut-2-enoyl-CoA + H2O (R04204, EC 4.2.1.17). Catalysed by enoyl-CoA hydratase: P2W74_11640; 3-hydroxyacyl-CoA dehydrogenase / enoyl-CoA hydratase / 3-hydroxybutyryl-CoA epimerase: fadJ; 3-hydroxyacyl-CoA dehydrogenase / enoyl-CoA hydratase / 3-hydroxybutyryl-CoA epimerase / enoyl-CoA isomerase: fadB.
2-Octaprenyl-6-methoxy-1,4-benzoquinone <=> 2-Octaprenyl-3-methyl-6-methoxy-1,4-benzoquinone. 2-Octaprenyl-6-methoxy-1,4-benzoquinone + S-Adenosyl-L-methionine <=> 2-Octaprenyl-3-methyl-6-methoxy-1,4-benzoquinone + S-Adenosyl-L-homocysteine (R04990). Catalysed by demethylmenaquinone methyltransferase / 2-methoxy-6-polyprenyl-1,4-benzoquinol methylase: ubiE.
2-Octaprenyl-3-methyl-5-hydroxy-6-methoxy-1,4-benzoquinone <=> Ubiquinone-8. 2-Octaprenyl-3-methyl-5-hydroxy-6-methoxy-1,4-benzoquinone + S-Adenosyl-L-methionine <=> Ubiquinone-8 + S-Adenosyl-L-homocysteine (R05614, EC 2.1.1.64). Catalysed by 2-polyprenyl-6-hydroxyphenyl methylase / 3-demethylubiquinone-9 3-methyltransferase: ubiG.
UDP-glucose <=> D-Glucose 1-phosphate. UTP + D-Glucose 1-phosphate <=> Diphosphate + UDP-glucose (R00289, EC 2.7.7.9). Catalysed by UTP--glucose-1-phosphate uridylyltransferase: galF (P2W74_08455), galU (P2W74_10625).
D-Fructose <=> D-Fructose 6-phosphate. ATP + D-Fructose <=> ADP + D-Fructose 6-phosphate (R00760, EC 2.7.1.4). Catalysed by fructokinase: mak (P2W74_17570).
Sucrose <=> D-Fructose. Sucrose + H2O <=> D-Fructose + D-Glucose (R00801, EC 3.2.1.20). Catalysed by alpha-glucosidase: P2W74_15460, malZ (P2W74_17535).
alpha,alpha'-Trehalose 6-phosphate <=> alpha,alpha-Trehalose. alpha,alpha'-Trehalose 6-phosphate + H2O <=> alpha,alpha-Trehalose + Orthophosphate (R02778, EC 3.1.3.12). Catalysed by trehalose 6-phosphate phosphatase: otsB (P2W74_09790).
Enzyme N6-(dihydrolipoyl)lysine + NAD+ <=> Enzyme N6-(lipoyl)lysine + NADH + H+ (R07618, EC 1.8.1.4). Catalysed by dihydrolipoyl dehydrogenase: lpdA.
Sinigrin-6-phosphate + H2O <=> Allyl isothiocyanate + Sulfate + D-Glucose 6-phosphate (R13792, EC 3.2.1.86). Catalysed by 6-phospho-beta-glucosidase: P2W74_00230, bglA (P2W74_03935), P2W74_05040, P2W74_06435, P2W74_11605.

Other genes on the map:
glpE (P2W74_01380): thiosulfate sulfurtransferase GlpE [K02439; EC 2.8.1.1]
plsX (P2W74_14120): phosphate acyltransferase PlsX [K03621; EC 2.3.1.274]
P2W74_02610: SCP2 domain-containing protein [K24843]

Modules complete in this genome:
Valine/isoleucine biosynthesis, pyruvate => valine / 2-oxobutanoate => isoleucine (M00019)
Cysteine biosynthesis, serine => cysteine (M00021)
Shikimate pathway, phosphoenolpyruvate + erythrose-4P => chorismate (M00022)
Tryptophan biosynthesis, chorismate => tryptophan (M00023)
Phenylalanine biosynthesis, chorismate => phenylpyruvate => phenylalanine (M00024)
Riboflavin biosynthesis, plants and bacteria, GTP => riboflavin/FMN/FAD (M00125)
C10-C20 isoprenoid biosynthesis, bacteria (M00364)
Glyoxylate cycle (M00012)
Menaquinone biosynthesis, chorismate (+ polyprenyl-PP) => menaquinol (M00116)
Ubiquinone biosynthesis, prokaryotes, chorismate (+ polyprenyl-PP) => ubiquinol (M00117)
Pantothenate biosynthesis, valine/L-aspartate => pantothenate (M00119)
Heme biosynthesis, plants and bacteria, glutamate => heme (M00121)
Leucine biosynthesis, 2-oxoisovalerate => 2-oxoisocaproate (M00432)
Siroheme biosynthesis, glutamyl-tRNA => siroheme (M00846)
Ubiquinone biosynthesis, O2-independent, prokaryotes, chorismate (+ polyprenyl-PP) => ubiquinol (M00989)
